Pseudomonas_putida_KT2440_SEED_model (auz107/DS_Lab): genome-scale metabolic model of Pseudomonas putida KT2440
File iJN746_ModelSEED.xml in the GitHub repository auz107/DS_Lab.

The model has 967 reactions, 948 metabolites and 743 genes. Metabolites by compartment: cytosol 686, extracellular 175, perisplam 87.
The model file names no subsystems; reactions are grouped by the subsystem or pathway that their identifiers have in BiGG, VMH, KEGG or MetaCyc, so a group may be only a fragment of its pathway.

Subsystems (reactions, genes):
- Transport: 178, 165
- Reactions with no subsystem: 125, 80
- Exchange and demand reactions: 88, 0
- Purine metabolism: 49, 39
- Pyrimidine metabolism: 33, 25
- Porphyrin and chlorophyll metabolism: 32, 31
- Arginine and proline metabolism: 24, 26
- Glycine, serine and threonine metabolism: 22, 30
- Fatty acid biosynthesis: 21, 11
- Phenylalanine, tyrosine and tryptophan biosynthesis: 18, 21
- Alanine, aspartate and glutamate metabolism: 17, 18
- Aminoacyl-tRNA biosynthesis: 17, 21
- Fatty acid elongation: 17, 5
- Xylene degradation: 17, 14
- Pentose phosphate pathway: 16, 16
- Cysteine and methionine metabolism: 14, 15
- Benzoate degradation: 14, 23
- Glycolysis / Gluconeogenesis: 14, 20
- Fatty Acid Degradation: 13, 8
- Histidine metabolism: 13, 14
- Nicotinate and nicotinamide metabolism: 12, 8
- Glyoxylate and dicarboxylate metabolism: 11, 27
- Valine, leucine and isoleucine degradation: 11, 2
- Lysine degradation: 10, 7
- Folate biosynthesis: 9, 8
- Lysine biosynthesis: 9, 10
- Pantothenate and CoA biosynthesis: 9, 12
- Riboflavin metabolism: 9, 9
- Terpenoid backbone biosynthesis: 8, 7
- Citrate cycle (TCA cycle): 8, 11
- Phenylalanine metabolism: 7, 9
- Valine, leucine and isoleucine biosynthesis: 7, 7
- Vitamin B6 metabolism: 7, 6
- Pyruvate metabolism: 6, 6
- Amino sugar and nucleotide sugar metabolism: 5, 4
- Glutathione metabolism: 5, 8
- One carbon pool by folate: 5, 5
- Propanoate metabolism: 4, 4
- Ubiquinone and other terpenoid-quinone biosynthesis: 3, 4
- Phenylpropanoid biosynthesis: 3, 2
- Toluene degradation: 3, 3
- D-Glutamine and D-glutamate metabolism: 3, 3
- Glycerolipid metabolism: 3, 1
- Tyrosine metabolism: 3, 3
- Peptidoglycan biosynthesis: 3, 3
- Thiamine metabolism: 3, 2
- Taurine and hypotaurine metabolism: 3, 2
- Synthesis and degradation of ketone bodies: 3, 4
- D-Alanine metabolism: 2, 3
- Aminobenzoate degradation: 2, 3
- Glycerophospholipid metabolism: 2, 2
- glycerol degradation I: 2, 3
- Methane metabolism: 2, 2
- Nitrogen metabolism: 2, 3
- aerobic respiration I (cytochrome c): 2, 5
- Sulfur metabolism: 2, 3
- C4 photosynthetic carbon assimilation cycle, NAD-ME type: 2, 0
- palmitate biosynthesis I (animals and fungi): 1, 0
- superpathway of fatty acid biosynthesis initiation (E. coli): 1, 1
- superpathway of chorismate metabolism: 1, 2
- Fructose and mannose metabolism: 1, 1
- choline-O-sulfate degradation: 1, 1
- pentose phosphate pathway (oxidative branch) I: 1, 1
- Pentose and glucuronate interconversions: 1, 1
- Streptomycin biosynthesis: 1, 1
- pyruvate fermentation to acetate and lactate I: 1, 4
- L-lysine biosynthesis I: 1, 1
- L-lysine degradation X: 1, 0
- Tropane, piperidine and pyridine alkaloid biosynthesis: 1, 0
- Butanoate metabolism: 1, 0
- ATP biosynthesis: 1, 8
- (aminomethyl)phosphonate degradation: 1, 1
- beta-Alanine metabolism: 1, 1
- Carbon fixation in photosynthetic organisms: 1, 1
- beta-alanine biosynthesis II: 1, 1
- 2-oxobutanoate degradation I: 1, 0
- superpathway of purine nucleotides de novo biosynthesis II: 1, 1
- Butirosin and neomycin biosynthesis: 1, 1
- TCA cycle VII (acetate-producers): 1, 3
- 1,3-dimethylbenzene degradation to 3-methylbenzoate: 1, 1
- 1,4-dimethylbenzene degradation to 4-methylbenzoate: 1, 1
- toluene degradation IV (aerobic) (via catechol): 1, 2
- itaconate biosynthesis I: 1, 1
- type IV lipoteichoic acid biosynthesis (S. pneumoniae): 1, 0
- sulfoquinovose degradation V: 1, 1
- C4 photosynthetic carbon assimilation cycle, NADP-ME type: 1, 0
- L-leucine degradation I: 1, 4
- L-valine degradation I: 1, 4
- L-isoleucine degradation I: 1, 4
- superpathway of branched chain amino acid biosynthesis: 1, 1
- superpathway of cytosolic glycolysis (plants), pyruvate dehydrogenase and TCA cycle: 1, 3
- Carbon fixation pathways in prokaryotes: 1, 4

Biomass reaction Biomass: 45.5608 H2O + 45.7318 ATP + 0.00215 NAD + 5e-05 NADH + 0.0004 NADPH + 0.00013 NADP + 6e-06 CoA + 1e-05 FAD + 0.001 AMP + 5e-05 Acetyl-CoA + 0.25 L-Glutamate + 0.003 UDP-glucose + 0.582 Glycine + 0.488 L-Alanine + 0.203 GTP + 0.326 L-Lysine + 0.229 L-Aspartate + 0.281 L-Arginine + 0.126 CTP + 0.25 L-Glutamine + 0.205 L-Serine + 0.146 L-Methionine + 0.136 UTP + 0.054 L-Tryptophan + 0.176 L-Phenylalanine + 0.131 L-Tyrosine + 3e-06 Succinyl-CoA + 0.087 L-Cysteine + 0.428 L-Leucine + 0.0247 dATP + 0.035 Putrescine + 0.09 L-Histidine + 0.21 L-Proline + 0.229 L-Asparagine + 0.402 L-Valine + 0.241 L-Threonine + 0.0254 dGTP + 0.276 L-Isoleucine + 0.05 5-Methyltetrahydrofolate + 0.0254 dCTP + 0.0247 TTP + 0.0005 Siroheme + 0.0005 hemeO + 0.0005 cardiolipin tetradodecanoyl + 0.0005 cardiolipin tetrahexadecanoyl + 0.0005 cardiolipin tetrahexadec-9-enoyl + 0.0005 cardiolipin tetraoctadecanoyl + 0.0005 cardiolipin tetraoctadec-11-enoyl + 0.0005 cyclopropane phosphatidylethanolamine dihexadec-9,10-cyclo-anoyl + 0.0005 cyclopropane phosphatidylethanolamine dioctadec-11,12-cyclo-anoyl + 0.0005 cyclopropane phosphatidylglycerol dihexadec-9,10-cyclo-anoyl + 0.0005 cyclopropane phosphatidylglycerol dioctadec-11,12-cyclo-anoyl + 0.0005 phosphatidylethanolamine didodecanoyl + 0.0005 phosphatidylethanolamine dihexadecanoyl + 0.0005 phosphatidylethanolamine dihexadec-9enoyl + 0.0005 phosphatidylethanolamine dioctadecanoyl + 0.0005 phosphatidylethanolamine dioctadec-11-enoyl + 0.0005 Phosphatidylglycerol didodecanoyl + 0.0005 Phosphatidylglycerol dihexadecanoyl + 0.0005 Phosphatidylglycerol dioctadecanoyl + 0.028 Peptidoglycan subunit of P.putida KT2440 <=> 45.5608 ADP + 45.5628 Phosphate + 0.7302 PPi + Biomass